One subsystem of SRR9220540.asm1 (Gibbons-Lab/2021_microbiome_course_data), a genome-scale metabolic model of an organism or community that the file does not name: 9 reactions and 2 genes.
The model file names no subsystems; reactions are grouped by the subsystem or pathway that their identifiers have in BiGG, VMH, KEGG or MetaCyc, so a group may be only a fragment of its pathway.

reaction | equation | compartment | EC | gene rule | PMID
D Amino acid dehydrogenase  val D | FAD + H2O + D Valine + 2 H+ => 3-Methyl-2-oxobutanoate + FADH2 + Ammonium | cytosol | - | k141_104_22 | -
D Amino acid dehydrogenase  arg D | D-Arginine + FAD + H2O => 2-Oxoarginine + FADH2 + Ammonium | cytosol | - | k141_104_22 | -
D Amino acid dehydrogenase  orn D | FAD + H2O + D-Ornithine => 5-Amino-2-oxopentanoate + FADH2 + Ammonium | cytosol | - | k141_104_22 | -
D Amino acid dehydrogenase  pro D | FAD + D-Proline => 1-Pyrroline-2-carboxylate + FADH2 | cytosol | - | k141_104_22 | -
Delta1 piperideine 2 carboxylate reductase | 1-Pyrroline-2-carboxylate + 2 H+ + NADPH => NADP+ + L-Proline | cytosol | - | - | -
D Amino acid dehydrogenase  ser D | FAD + H2O + D-Serine => FADH2 + Hydroxypyruvate + Ammonium | cytosol | - | k141_104_22 | -
Cysteine racemase | L-Cysteine <=> D-Cysteine | cytosol | - | k141_664_2 | -
Methionine racemase | L-Methionine <=> D-Methionine | cytosol | - | k141_664_2 | -
D Amino acid dehydrogenase  D met | FAD + H2O + D-Methionine => 2-keto-4-methylthiobutyrate + FADH2 + Ammonium | cytosol | - | k141_104_22 | -

Subsystem: Alternate Carbon and Nitrogen source, D Amino acids Metabolism